AGORA 1.03 Helicobacter pylori 26695: Peptide metabolism
Organism: Helicobacter pylori 26695
18 reactions and 3 genes.

- L-alanyl-L-aspartate + H2O <-> L-alanine + L-aspartate(1-) in the cytosol. Hydrolysis of L-alanyl-L-aspartate, encoded by 85962.8.peg.1086 or 85962.8.peg.1360 or 85962.8.peg.595.
- L-alanyl-L-glutamine + H2O <-> L-alanine + L-glutamine in the cytosol. Hydrolysis of L-alanyl-L-glutamine, encoded by 85962.8.peg.1086 or 85962.8.peg.1360 or 85962.8.peg.595.
- L-alanyl-L-glutamate + H2O <-> L-alanine + L-glutamate(1-) in the cytosol. Hydrolysis of L-alanyl-L-glutamate, encoded by 85962.8.peg.1086 or 85962.8.peg.1360 or 85962.8.peg.595.
- L-alanylglycine + H2O <-> L-alanine + Glycine in the cytosol. Hydrolysis of L-alanylglycine, encoded by 85962.8.peg.1086 or 85962.8.peg.1360 or 85962.8.peg.595.
- L-alanyl-L-histidine + H2O <-> L-alanine + L-histidine in the cytosol. Hydrolysis of L-alanyl-L-histidine, encoded by 85962.8.peg.1086 or 85962.8.peg.1360 or 85962.8.peg.595.
- L-alanyl-L-leucine + H2O <-> L-alanine + L-leucine in the cytosol. Hydrolysis of L-alanyl-L-leucine, encoded by 85962.8.peg.1086 or 85962.8.peg.1360 or 85962.8.peg.595.
- L-alanyl-L-threonine + H2O <-> L-alanine + L-threonine in the cytosol. Hydrolysis of L-alanyl-L-threonine, encoded by 85962.8.peg.1086 or 85962.8.peg.1360 or 85962.8.peg.595.
- H2O + L-methionyl-L-alanine <-> L-alanine + L-methionine in the cytosol. Hydrolysis of L-methionyl-L-alanine, encoded by 85962.8.peg.1086 or 85962.8.peg.1360 or 85962.8.peg.595.
- Glycyl-L-methionine + H2O <-> Glycine + L-methionine in the cytosol. Hydrolysis of Glycyl-L-methionine, encoded by 85962.8.peg.1086 or 85962.8.peg.1360 or 85962.8.peg.595.
- Glycyl-L-asparagine + H2O <-> L-asparagine + Glycine in the cytosol. Hydrolysis of Glycyl-L-asparagine, encoded by 85962.8.peg.1086 or 85962.8.peg.1360 or 85962.8.peg.595.
- Glycyl-L-aspartate + H2O <-> L-aspartate(1-) + Glycine in the cytosol. Hydrolysis of Glycyl-L-aspartate, encoded by 85962.8.peg.1086 or 85962.8.peg.1360 or 85962.8.peg.595.
- Glycyl-L-glutamine + H2O <-> L-glutamine + Glycine in the cytosol. Hydrolysis of Glycyl-L-glutamine, encoded by 85962.8.peg.1086 or 85962.8.peg.1360 or 85962.8.peg.595.
- Glycyl-L-glutamate + H2O <-> L-glutamate(1-) + Glycine in the cytosol. Hydrolysis of Glycyl-L-glutamate, encoded by 85962.8.peg.1086 or 85962.8.peg.1360 or 85962.8.peg.595.
- Glycylleucine + H2O <-> Glycine + L-leucine in the cytosol. Hydrolysis of Glycylleucine (EC 3.4.11.2), encoded by 85962.8.peg.1086 or 85962.8.peg.1360 or 85962.8.peg.595.
- Glycylphenylalanine + H2O <-> Glycine + L-phenylalanine in the cytosol. Hydrolysis of Glycylphenylalanine (EC 3.4.11.2, 3.4.13), encoded by 85962.8.peg.1086 or 85962.8.peg.1360 or 85962.8.peg.595.
- Glycylproline + H2O <-> Glycine + L-proline in the cytosol. Hydrolysis of Prolylglycine (EC 3.4.13.18), encoded by 85962.8.peg.1086 or 85962.8.peg.1360 or 85962.8.peg.595.
- Glycyl-L-tyrosine + H2O <-> Glycine + L-tyrosine in the cytosol. Hydrolysis of Glycyl-L-tyrosine, encoded by 85962.8.peg.1086 or 85962.8.peg.1360 or 85962.8.peg.595.
- Gly-Cys + H2O -> L-cysteine + Glycine in the cytosol. Gly-Cys aminopeptidase, encoded by 85962.8.peg.1086 or 85962.8.peg.1360 or 85962.8.peg.595.

Genes: 85962.8.peg.1086, 85962.8.peg.1360, 85962.8.peg.595